One subsystem of Path2Models BMID000000141388, a genome-scale metabolic model of Achromobacter xylosoxidans (strain A8): 6 reactions and 22 genes.
The model assigns no subsystems; reactions are grouped by the KEGG pathway of their KEGG reaction, so a group may be only a fragment of its pathway. Arrows are two-way because the pipeline did not curate directions.

- H(+) + ADP + phosphate + UDP-N-acetylmuramoyl-L-alanyl-D-glutamate(4-) <=> UDP-N-acetylmuramoyl-L-alaninate(3-) + ATP + D-glutamate in the intracellular. UDP-N-acetylmuramoyl-L-alanine:D-glutamate ligase(ADP-forming) (EC 6.3.2.9), encoded by AXYL_00787 or MetaCyc_GJUB_787_MONOMER.
- L-glutamate <=> D-glutamate in the intracellular. glutamate racemase (EC 5.1.1.3), encoded by AXYL_05200 or MetaCyc_GJUB_5200_MONOMER.
- H(+) + UDP-N-acetylmuramoyl-L-alaninate(3-) + ADP + phosphate <=> ATP + L-alanine zwitterion + UDP-N-acetyl-alpha-D-muramate in the intracellular. UDP-N-acetylmuramate:L-alanine ligase (ADP-forming) (EC 6.3.2.8), encoded by AXYL_00790 or MetaCyc_GJUB_790_MONOMER.
- H2O + L-glutamine zwitterion <=> NH4(+) + L-glutamate in the intracellular. L-Glutamine amidohydrolase (EC 1.4.1.13, 1.4.7.1, 3.5.1.2, 3.5.1.38, 4.3.3.6, 6.3.5.4, 6.3.5.5), encoded by AXYL_03347 or AXYL_06484 or MetaCyc_GJUB_1946_MONOMER or MetaCyc_GJUB_206_MONOMER or MetaCyc_GJUB_207_MONOMER or MetaCyc_GJUB_4992_MONOMER or MetaCyc_GJUB_4993_MONOMER or MetaCyc_GJUB_5612_MONOMER.
- H2O + NAD(+) + L-glutamate <=> H(+) + NADH(2-) + NH4(+) + 2-oxoglutarate in the intracellular. L-glutamate:NAD+ oxidoreductase (deaminating) (EC 1.4.1.2, 1.4.1.3, 1.4.1.4), encoded by AXYL_02857 or AXYL_06176 or AXYL_00206 or AXYL_00207 or AXYL_03537 or AXYL_05509.
- H2O + NADP(+) + L-glutamate <=> H(+) + NH4(+) + 2-oxoglutarate + NADPH in the intracellular. L-Glutamate:NADP+ oxidoreductase (deaminating) (EC 1.4.1.13, 1.4.1.2, 1.4.1.3, 1.4.1.4), encoded by AXYL_02857 or AXYL_06176 or AXYL_00206 or AXYL_00207 or AXYL_03537 or AXYL_05509 or MetaCyc_GJUB_1946_MONOMER or MetaCyc_GJUB_206_MONOMER or MetaCyc_GJUB_6176_MONOMER or MetaCyc_GJUB_2857_MONOMER.

Genes: AXYL_02857, AXYL_06176, AXYL_00206, AXYL_00207, AXYL_03537, AXYL_05509, MetaCyc_GJUB_1946_MONOMER, MetaCyc_GJUB_206_MONOMER, MetaCyc_GJUB_6176_MONOMER, MetaCyc_GJUB_2857_MONOMER, AXYL_00790, MetaCyc_GJUB_790_MONOMER, AXYL_00787, MetaCyc_GJUB_787_MONOMER, AXYL_05200, MetaCyc_GJUB_5200_MONOMER, AXYL_03347, AXYL_06484, MetaCyc_GJUB_207_MONOMER, MetaCyc_GJUB_4992_MONOMER, MetaCyc_GJUB_4993_MONOMER, MetaCyc_GJUB_5612_MONOMER

Subsystem: D-Glutamine and D-glutamate metabolism